Porphyrin and chlorophyll metabolism in Acidaminococcus intestini
Subsystem of . (ModelSEED/MicrobiomeNotebooks), a genome-scale metabolic model of Acidaminococcus intestini. It holds 6 reactions.
The model file names no subsystems; reactions are grouped by the subsystem or pathway that their identifiers have in BiGG, VMH, KEGG or MetaCyc, so a group may be only a fragment of its pathway.

1. ATP:cobinamide Cobeta-adenosyltransferase, EC 2.5.1.17
   ATP + H+ + Cobinamide => Triphosphate + Adenosyl cobinamide  (cytosol)

2. Adenosyl cobinamide kinase, EC 2.7.1.156
   Adenosyl cobinamide + ATP => Adenosyl cobinamide phosphate + ADP + H+  (cytosol)

3. Adenosyl cobinamide phosphate guanyltransferase, EC 2.7.7.62
   GTP + Adenosyl cobinamide phosphate => Adenosylcobinamide-GDP + PPi + H+  (cytosol)

4. Adenosylcobalamin 5'-phosphate synthase, EC 2.7.8.26
   alpha-Ribazole + Adenosylcobinamide-GDP => H+ + GMP + Calomide  (cytosol)

5. Nicotinate-nucleotide:dimethylbenzimidazole phospho-D-ribosyltransferase, EC 2.4.2.21
   Nicotinate ribonucleotide + Dimethylbenzimidazole => H+ + Niacin + alpha-Ribazole 5'-phosphate  (cytosol)

6. alpha-ribazole 5-phosphate phosphatase, EC 3.1.3.73
   alpha-Ribazole 5'-phosphate + H2O => alpha-Ribazole + Phosphate  (cytosol)